One subsystem of Path2Models BMID000000140590, a genome-scale metabolic model of Methylobacterium extorquens (strain CM4 / NCIMB 13688): 35 reactions and 68 genes.
The model assigns no subsystems; reactions are grouped by the KEGG pathway of their KEGG reaction, so a group may be only a fragment of its pathway. Arrows are two-way because the pipeline did not curate directions.

1. Succinate:CoA ligase (ADP-forming), EC 6.2.1.4, 6.2.1.5
   ADP + phosphate + succinyl-CoA(5-) <=> CoA + succinate(2-) + ATP  (intracellular)
   Genes: Mchl_1926 or Mchl_1927 or Mchl_4206 or Mchl_4207

2. Succinate:(acceptor) oxidoreductase, EC 1.3.5.1, 1.3.99.1
   H(+) + succinate(2-) + FAD <=> H(+) + FADH2 + fumarate(2-)  (intracellular)
   Genes: Mchl_3892 or Mchl_3893 or Mchl_3894 or Mchl_3896

3. (S)-malate hydro-lyase (fumarate-forming), EC 4.2.1.2
   H2O + fumarate(2-) <=> (S)-malate  (intracellular)
   Genes: Mchl_1724 or Mchl_2891

4. (S)-malate:NAD+ oxidoreductase, EC 1.1.1.299, 1.1.1.37, 1.1.1.38
   H(+) + NADH(2-) + oxaloacetate <=> NAD(+) + (S)-malate  (intracellular)
   Genes: Mchl_1925

5. succinyl-CoA:malate CoA-transferase, EC 2.8.3.-
   succinyl-CoA(5-) + (S)-malate <=> (S)-malyl-CoA + succinate(2-)  (intracellular)
   Genes: Mchl_2135 or Mchl_2136 or Mchl_1926 or Mchl_1927 or Mchl_4206 or Mchl_4207

6. (3S)-3-carboxy-3-hydroxypropanoyl-CoA glyoxylate-lyase (acetyl-CoA-forming), EC 4.1.3.24
   acetyl-CoA(4-) + glyoxylate <=> (S)-malyl-CoA  (intracellular)
   Genes: Mchl_2138 or Mchl_4285

7. (S)-3-Hydroxybutanoyl-CoA:NAD+ oxidoreductase, EC 1.1.1.157, 1.1.1.211, 1.1.1.35
   H(+) + NADH(2-) + acetoacetyl-CoA(4-) <=> (S)-3-hydroxybutanoyl-CoA(4-) + NAD(+)  (intracellular)
   Genes: Mchl_3565 or Mchl_1824

8. (S)-3-Hydroxybutanoyl-CoA hydro-lyase, EC 4.2.1.-, 4.2.1.116, 4.2.1.17, 4.2.1.55
   H2O + crotonoyl-CoA(4-) <=> (S)-3-hydroxybutanoyl-CoA(4-)  (intracellular)
   Genes: Mchl_3565 or Mchl_4607

9. 5-methyltetrahydrofolate:NAD+ oxidoreductase, EC 1.5.1.20
   H(+) + NADH(2-) + (6R)-5,10-methylenetetrahydrofolate <=> 5-methyltetrahydrofolate(2-) + NAD(+)  (intracellular)
   Genes: Mchl_1881 or Mchl_5726

10. isocitrate hydro-lyase (cis-aconitate-forming), EC 4.2.1.3
   H2O + cis-aconitate(3-) <=> isocitrate(3-)  (intracellular)
   Genes: Mchl_2862

11. Isocitrate:NADP+ oxidoreductase (decarboxylating), EC 1.1.1.42
   CO(2) + 2-oxoglutarate + NADPH <=> NADP(+) + isocitrate(3-)  (intracellular)
   Genes: Mchl_3463

12. 3-oxopropanoate:NADP+ oxidoreductase (CoA-malonylating), EC 1.2.1.-, 1.2.1.18, 1.2.1.75
   H(+) + malonyl-CoA(5-) + NADPH <=> CoA + 3-oxopropanoate + NADP(+)  (intracellular)
   Genes: Mchl_1444

13. 5,10-methylenetetrahydrofolate:NADP+ oxidoreductase, EC 1.5.1.5
   (6R)-5,10-methylenetetrahydrofolate + NADP(+) <=> (6R)-5,10-methenyltetrahydrofolate + NADPH  (intracellular)
   Genes: Mchl_5700

14. 5,10-Methenyltetrahydrofolate 5-hydrolase (decyclizing), EC 3.5.4.9, 6.3.4.3
   H2O + (6R)-5,10-methenyltetrahydrofolate <=> H(+) + 10-formyltetrahydrofolate(2-)  (intracellular)
   Genes: Mchl_5700

15. Formate:tetrahydrofolate ligase (ADP-forming), EC 3.5.4.9, 6.3.4.3
   ATP + formate + (6S)-5,6,7,8-tetrahydrofolate <=> 10-formyltetrahydrofolate(2-) + ADP + phosphate  (intracellular)
   Genes: Mchl_0447 or Mchl_2337 or Mchl_2789

16. formate:NADP+ oxidoreductase, EC 1.2.1.2, 1.2.1.43
   formate + NADP(+) <=> CO(2) + NADPH  (intracellular)
   Genes: Mchl_0421 or Mchl_0422 or Mchl_0423 or Mchl_4867 or Mchl_4869 or Mchl_4870 or Mchl_5043

17. phosphate:oxaloacetate carboxy-lyase (adding phosphate;phosphoenolpyruvate-forming), EC 4.1.1.31
   H(+) + oxaloacetate + phosphate <=> CO(2) + H2O + phosphoenolpyruvate  (intracellular)
   Genes: Mchl_2137 or Mchl_4993 or Mchl_1921

18. pyruvate:ferredoxin 2-oxidoreductase (CoA-acetylating), EC 1.2.7.-, 1.2.7.1
   H(+) + CO(2) + reduced ferredoxin + acetyl-CoA(4-) <=> CoA + oxidized ferredoxin + pyruvate  (intracellular)
   Genes: Mchl_1930 or Mchl_3014 or Mchl_3015 or Mchl_3017 or Mchl_3018 or Mchl_4448

19. 2-oxoglutarate:ferredoxin oxidoreductase (decarboxylating), EC 1.2.7.3
   2 H(+) + CO(2) + 2 reduced ferredoxin + succinyl-CoA(5-) <=> CoA + 2 oxidized ferredoxin + 2-oxoglutarate  (intracellular)
   Genes: Mchl_1928 or Mchl_1929 or Mchl_1930 or Mchl_3018 or Mchl_4448

20. ATP:pyruvate,phosphate phosphotransferase, EC 2.7.9.1
   pyruvate + ATP + phosphate <=> H(+) + diphosphate(3-) + AMP + phosphoenolpyruvate  (intracellular)
   Genes: Mchl_3117

21. ATP:pyruvate,water phosphotransferase, EC 2.7.9.2
   H2O + pyruvate + ATP <=> 2 H(+) + AMP + phosphoenolpyruvate + phosphate  (intracellular)
   Genes: Mchl_1043 or Mchl_2971

22. Acetate:CoA ligase (AMP-forming), EC 6.2.1.1
   diphosphate(3-) + AMP + acetyl-CoA(4-) <=> CoA + acetate + ATP  (intracellular)
   Genes: Mchl_2785 or Mchl_4898

23. ATP:acetate phosphotransferase, EC 2.7.2.1, 2.7.2.15
   acetyl phosphate(2-) + ADP <=> acetate + ATP  (intracellular)
   Genes: Mchl_0498 or Mchl_1295 or Mchl_4216

24. (3S)-citramalyl-CoA pyruvate-lyase (acetyl-CoA-forming), EC 4.1.3.22, 4.1.3.24, 4.1.3.25
   acetyl-CoA(4-) + pyruvate <=> (3S)-citramalyl-CoA(5-)  (intracellular)
   Genes: Mchl_2138 or Mchl_4285

25. citrate hydro-lyase (cis-aconitate-forming), EC 4.2.1.3, 4.2.1.4
   H2O + cis-aconitate(3-) <=> citrate  (intracellular)
   Genes: Mchl_2862

26. acetyl-CoA:oxaloacetate C-acetyltransferase [(pro-S)-carboxymethyl-forming, ADP-phosphorylating], EC 2.3.3.8, 4.1.3.6
   CoA + citrate + ATP <=> acetyl-CoA(4-) + oxaloacetate + ADP + phosphate  (intracellular)
   Genes: Mchl_5145 or Mchl_2424

27. Acetyl-CoA:acetyl-CoA C-acetyltransferase, EC 2.3.1.16, 2.3.1.9
   CoA + acetoacetyl-CoA(4-) <=> 2 acetyl-CoA(4-)  (intracellular)
   Genes: Mchl_3568 or Mchl_3777

28. acetyl-CoA:phosphate acetyltransferase, EC 2.3.1.8
   CoA + acetyl phosphate(2-) <=> acetyl-CoA(4-) + phosphate  (intracellular)
   Genes: Mchl_1294

29. Acetyl-CoA:carbon-dioxide ligase (ADP-forming), EC 6.4.1.2
   H(+) + malonyl-CoA(5-) + ADP + phosphate <=> acetyl-CoA(4-) + ATP + bicarbonate  (intracellular)
   Genes: Mchl_1224 or Mchl_1225 or Mchl_4909 or Mchl_5198

30. Propanoyl-CoA:carbon-dioxide ligase (ADP-forming), EC 6.4.1.3
   H(+) + (S)-methylmalonyl-CoA(5-) + ADP + phosphate <=> ATP + bicarbonate + propionyl-CoA(4-)  (intracellular)
   Genes: Mchl_0326 or Mchl_3221

31. L-erythro-3-Methylmalyl-CoA glyoxylate-lyase (propanoyl-CoA-forming), EC 4.1.3.24
   glyoxylate + propionyl-CoA(4-) <=> (2R,3S)-β-methylmalyl-CoA  (intracellular)
   Genes: Mchl_2138 or Mchl_4285

32. R05076
   H2O + mesaconyl-C1-CoA <=> (2R,3S)-β-methylmalyl-CoA  (intracellular)
   Genes: Mchl_4075

33. (R)-Methylmalonyl-CoA CoA-carbonylmutase, EC 5.4.99.2
   succinyl-CoA(5-) <=> (R)-methylmalonyl-CoA(5-)  (intracellular)
   Genes: Mchl_2665 or Mchl_5261

34. Methylmalonyl-CoA epimerase, EC 5.1.99.1
   (R)-methylmalonyl-CoA(5-) <=> (S)-methylmalonyl-CoA(5-)  (intracellular)
   Genes: Mchl_1198

35. 3-Hydroxypropionyl-CoA hydro-lyase, EC 4.2.1.116, 4.2.1.17
   H2O + acryloyl-CoA(4-) <=> 3-hydroxypropanoyl-CoA(4-)  (intracellular)
   Genes: Mchl_3565 or Mchl_4607

Genes: Mchl_2785, Mchl_4898, Mchl_1926, Mchl_1927, Mchl_4206, Mchl_4207, Mchl_1724, Mchl_2891, Mchl_2862, Mchl_1925, Mchl_3565, Mchl_1824, Mchl_4607, Mchl_3568, Mchl_3777, Mchl_2665, Mchl_5261, Mchl_1198, Mchl_0326, Mchl_3221, Mchl_1294, Mchl_0498, Mchl_1295, Mchl_4216, Mchl_3463, Mchl_2137, Mchl_4993, Mchl_1921, Mchl_3117, Mchl_1224, Mchl_1225, Mchl_4909, Mchl_5198, Mchl_2138, Mchl_4285, Mchl_4075, Mchl_1444, Mchl_3892, Mchl_3893, Mchl_3894, Mchl_3896, Mchl_1881, Mchl_5726, Mchl_5700, Mchl_0447, Mchl_2337, Mchl_2789, Mchl_1930, Mchl_3014, Mchl_3015, Mchl_3017, Mchl_3018, Mchl_4448, Mchl_5145, Mchl_2424, Mchl_1043, Mchl_2971, Mchl_1928, Mchl_1929, Mchl_2135, Mchl_2136, Mchl_0421, Mchl_0422, Mchl_0423, Mchl_4867, Mchl_4869, Mchl_4870, Mchl_5043

Subsystem: Carbon fixation pathways in prokaryotes